AGORA2 Escherichia coli p0305293 11: Exchange/demand reaction
Organism: Escherichia coli p0305293 11
577 reactions and 105 genes.

- ATP + H2O => ADP + H+ + phosphate in the cytosol. Demand for ATP, Cytosolic, no gene assigned.
- => DNA replication in the cytosol. DNA replication, encoded by unknown gene and (ECP030529311_RS24050 or ECP030529311_RS01700) and unknown genes and ECP030529311_RS04810 and ECP030529311_RS14995 and ECP030529311_RS18655 and ECP030529311_RS09455 and ECP030529311_RS21890 and ECP030529311_RS04045 and ECP030529311_RS07965 and ECP030529311_RS21875 and ECP030529311_RS22490 and (ECP030529311_RS29235 or ECP030529311_RS14185) and ECP030529311_RS18610 and ECP030529311_RS23175 and ECP030529311_RS18845 and unknown genes and ECP030529311_RS02740 and ECP030529311_RS21885.
- => Protein biosynthesis in the cytosol. Protein biosynthesis, encoded by ECP030529311_RS19470 and ECP030529311_RS20215 and ECP030529311_RS12375 and ECP030529311_RS20085 and (ECP030529311_RS17430 or ECP030529311_RS24405) and (ECP030529311_RS23180 or ECP030529311_RS03290) and ECP030529311_RS20100 and ECP030529311_RS12435 and ECP030529311_RS07915 and ECP030529311_RS04330 and unknown gene and ECP030529311_RS11575 and ECP030529311_RS16290 and ECP030529311_RS11565 and ECP030529311_RS20010 and ECP030529311_RS21515 and ECP030529311_RS20080 and unknown gene and ECP030529311_RS19675 and ECP030529311_RS20050 and ECP030529311_RS20095 and ECP030529311_RS24790 and (ECP030529311_RS19965 or ECP030529311_RS26420) and ECP030529311_RS02760 and ECP030529311_RS24780 and ECP030529311_RS20060 and ECP030529311_RS23600 and ECP030529311_RS20020 and ECP030529311_RS11550 and ECP030529311_RS20075 and ECP030529311_RS23645 and ECP030529311_RS13590 and unknown gene and ECP030529311_RS11545 and ECP030529311_RS07065 and ECP030529311_RS20105 and ECP030529311_RS15495 and ECP030529311_RS02665 and ECP030529311_RS20135 and ECP030529311_RS01930 and ECP030529311_RS20070 and ECP030529311_RS19475 and ECP030529311_RS04820 and unknown gene and ECP030529311_RS25225 and ECP030529311_RS20110 and ECP030529311_RS21100 and ECP030529311_RS24795 and ECP030529311_RS23640 and ECP030529311_RS01945 and ECP030529311_RS21095 and ECP030529311_RS20040 and ECP030529311_RS20130 and ECP030529311_RS15990 and ECP030529311_RS19370 and ECP030529311_RS18840 and ECP030529311_RS20045 and ECP030529311_RS23605 and ECP030529311_RS20015 and ECP030529311_RS23635 and ECP030529311_RS19670 and ECP030529311_RS11560 and ECP030529311_RS20115 and ECP030529311_RS11150 and ECP030529311_RS20125 and ECP030529311_RS14945 and ECP030529311_RS20090 and ECP030529311_RS20000 and ECP030529311_RS21520 and ECP030529311_RS21895 and ECP030529311_RS06875 and ECP030529311_RS20055 and ECP030529311_RS20065 and (ECP030529311_RS03285 or ECP030529311_RS20025) and ECP030529311_RS20035 and ECP030529311_RS20120 and ECP030529311_RS15975.
- => RNA transcription in the cytosol. RNA transcription, encoded by ECP030529311_RS20005 and ECP030529311_RS23655 and ECP030529311_RS18795 and ECP030529311_RS18850 and unknown gene and ECP030529311_RS23650 and ECP030529311_RS15775 and ECP030529311_RS19390 and unknown gene and ECP030529311_RS14630 and unknown gene and ECP030529311_RS15980 and ECP030529311_RS21900.
Boundary reactions, cytosol, leaves the system: 4-Hydroxy-benzyl alcohol; 5-deoxyribose; 5-Methylthio-D-ribose; S-Adenosyl-4-methylthio-2-oxobutanoate; glycolaldehyde; Hydroquinone; Sodium; Biotin; 5-Deoxyadenosine; glycine betaine; KDO(2)-lipid IV(A) with laurate; [ThiS protein].
Boundary reactions, cytosol, both ways: 4,5-dihydroxy-2,3-pentanedione; Produced biomass; Peptidoglycan polymer (n-1 subunits); 5,6-Dimethylbenzimidazole; Sulfur; Thiocarboxy-[ThiS protein].
Boundary reactions, extracellular space, both ways: 1,5-Diaminopentane; 1-hydroxy S-ibuprofen; 1-hydroxy S-ibuprofen-glucuronide; 1-OH-midazolam-glucuronide; 1-OH-midazolam; 2-Dehydro-3-deoxy-D-gluconate; 2-Demethylmenaquinone 8; 2-hydroxy-atorvastatin-acid / ortho-hydroxy-atorvastatin acid; 2-hydroxy-atorvastatin-acyl-glucuronide; 2-hydroxy-atorvastatin-lactone / ortho-hydroxy-atorvastatin lactone; 2-hydroxy-atorvastatin-lactone-glucuronide; 2-hydroxy-S-ibuprofen; 2-hydroxy S-ibuprofen-glucuronide; 2-Hydroxyphenylacetate; 2-Oxobutanoate; 2-Hydroxycarbamazepine; 2-Hydroxy Carbamazepine Glucuronide; 2-Hydroxymetronidazole; 2-Hydroxymetronidazole Glucuronide; (3,4-dihydroxyphenyl)acetate; L-dopa; 3-hydroxy S-ibuprofen; 3-hydroxy S-ibuprofen-glucuronide; 3-Hydroxyphenylacetate; 3-methoxy-acetaminophen; 3-Hydroxycarbamazepine; 3-Hydroxy Carbamazepine Glucuronide; 3-Hydroxydesloratadine; 3-Hydroxydesloratadine Glucuronide; 3-Hydroxy N-Desethylamiodarone (3-Hydroxy_MDEA) (M8); 3-Hydroxy N-Desethylamiodarone Glucuronide (3-Hydroxy_MDEA_Glc) (M15); 3-Hydroxymorphinan; 3-Hydroxymorphinan O-Glucuronide; 4-Aminobutanoate; 4-Aminobenzoate; 4-Dehydroxytempol; 4-Dehydroxytempol 1-O-Glucuronide; 4-OH-midazolam-glucuronide; 4-Hydroxydiclofenac; 4-Hydroxydiclofenac Glucuronide; 4-Hydroxybenzyl Ketoprofen; 4-Hydroxybenzyl Ketoprofen Glucuronide; 4-Hydroxy Levamisole (M1); 4-Hydroxy Levamisole Glucuronide; 4-Hydroxymethamphetamine; 4-Hydroxymethamphetamine Glucuronide; 4-Hydroxypropanolol; 4-Hydroxypropranolol Glucuronide; 4-Hydroxytriazolam; 4-Hydroxy Triazolam Glucuronide; 4-Hydroxyvoriconazole; 4-Hydroxyvoriconazole Glucuronide; 4-OH-midazolam; 5-Aminosalicylic Acid (Mesalamine); 5-Fluorouracil; 5-Methyltetrahydrofolate; 5-Hydroxy-Sulfapyridine; 5-Hydroxy-Sulfapyridine-O-Glucuronide; 5-hydroxy-fluvastatin; 5-hydroxy-fluvastatin-glucuronide; 6-beta-OH-gliclazide; 6-beta-OH-gliclazide-glucuronide; 6-hydroxy-fluvastatin; 6-hydroxy-fluvastatin-glucuronide; 7-Aminoclonazepam; 7-beta-OH-gliclazide; 7-beta-OH-gliclazide-glucuronide; 7-Dehydrochenodeoxycholate; 3alpha,12alpha-Dihydroxy-7-oxo-5beta-cholanate; 7-hydroxy-Efavirenz; 7-hydroxy-Efavirenz Glucuronide; 8,14-Dihydroxyefavirenz; 8,14-Dihydroxyefavirenz Glucuronide; 8-hydroxy-Efavirenz; 8-hydroxy-Efavirenz Glucuronide; chenodeoxycholate; L-cysteate(1-); N-Hydroxylated Phenacetin; N-Hydroxylated Phenacetin Glucuronide; R-6-Hydroxywarfarin; R-6-Hydroxywarfarin Glucuronate; R-7-Hydroxywarfarin; R-7-Hydroxy Warfarin Glucuronate; R-8-Hydroxywarfarin; R-8-Hydroxywarfarin Glucuronate; S-4-Hydroxywarfarin; S-4-Hydroxywarfarin Glucuronate; S-6-Hydroxywarfarin; S-6-Hydroxywarfarin Glucuronate; Acetate; N-Acetyl-5-Aminosalicylic Acid; Acetyl 4-Aminobenzoylglycine; Acetyl 4-Aminobenzoylglycine Glucuronide; Acetaldehyde; N-acetyl-D-glucosamine; N-Acetylisoniazid; acetaminophen/ paracetamol; Acetaminophen Glucuronide; Acetaminophen glucuronide; Adenosine; Adenosylcobalamin; 2-Oxoglutarate; D-alanine; L-alanine; L-alanyl-L-aspartate; L-alanyl-L-glutamine; L-alanyl-L-glutamate; L-alanylglycine; L-alanyl-L-histidine; L-alanyl-L-leucine; L-alanyl-L-threonine; Allantoin; 4-Hydroxyalprazolam; 4-Hydroxyalprazolam Glucuronide; Alpha-Hydroxyalprazolam; Alpha-Hydroxyalprazolam Glucuronide; Desmethylalfentanil (AM14); Desmethylalfentanil Glucuronide (AM14 Glucuronide); AM1c (cyclosporine); AM1c-glucuronide (cyclosporine); N-(4-Hydroxyphenyl)Propanamide (AM5); N-(4-Hydroxyphenyl)Propanamide Glucuronide (AM5 Glucuronide); Desmethylnoralfentanil (AM6); Desmethylnoralfentanil Glucuronide (AM6 Glucuronide); Amiodarone; Carboxylamiodarone (M12); Carboxylamiodarone Glucuronide (M19); Amiodarone Glucuronide (M16); 4-Aminobenzoylglycine; 4-Aminobenzoylglycine Glucuronide; Oxidation Product Of M3 M6; Amantadine M6 Glucuronide; 7-Amino Nitrozepam; L-arabinose; Arbutin; L-arginine; L-asparagine; arsenite; arsenate; L-aspartate; atorvastatin-acid; atorvastatin-acyl-glucuronide / G2; atorvastatin-ether-glucuronide -G1; atorvastatin-lactone; atorvastatin-lactone-ether-glucuronide / G3; (Bis-(P-Hydroxyphenyl)-Pyridyl-2-Methane; Bis-(P-Hydroxy-Phenyl)-Pyridyl-2-Methane Glucuronide; BILR 355; BILR M10; BILR M12.
Boundary reactions, extracellular space, both ways: BILR M14; BILR M15; BILR M16; BILR M7; Bosentan; Bosentan Glucuronide; Biotin; butanesulfonate; benzoate; Benzoic Acid Glucuronide; Benzamide; calcium(2+); S-carboxy ibuprofen; S-carboxy ibuprofen glucuronide; Cob(I)alamin; Cob(II)alamin; Carbamazepine; Carbamazepine Glucuronide; Cadmium; CD6168; CD6168 Glucuronide; cellobiose; L-cysteinylglycine; Chloramphenicol; Chloramphenicol 3-Glucuronide; Choline; Cholate; Citrate; Chloride; Celecoxib; Carboxycelecoxib; Carboxycelecoxib Glucuronide; Celecoxib Glucuronide; Clopidogrel Carboxylic Acid; Clopidogrel Acyl-Beta-D-Glucuronide; Carbon dioxide; Co2+; L-Carnitine; cerivastatin-M1; cerivastatin-M23; cytosine; crotonobetaine; Cu2+; cerivastatin-M1-glucuronide; cerivastatin-M23-glucuronide; Cyanate; Cytidine; Clonazepam; Deaminated Amiodarone (M5); Deaminated Amiodarone Glucuronide (M14); 2-deoxyadenosine; Diclofenac; Diclofenac Acyl Glucuronide; Deoxycytidine; Di-N-Desethylamiodarone (DDEA); Di-N-Desethylamiodarone Glucuronide Conjugate (DDEA_Glc); Desmethylastemizole; Desmethylastemozole Glucuronide; Gemcitabine; 2,2-Difluorodeoxyuridine; Deoxyguanosine; 5,6-Dihydro-5-fluorouracil; 2,3-dihydroxicinnamic acid; 3-(2,3-Dihydroxyphenyl)propanoate; Digoxin; Digoxin 16-Glucuronide; Deoxyinosine; Deleobuvir; Deleobuvir Glucuronide; Dimethylamine; Dimethyl sulfide; Dimethyl sulfoxide; 5-O-Desmethyl Donepezil; 6-O-Desmethyldonepezil; Donepezil Metabolite M11; Donepezil Metabolite M12; Donepezil Metabolite M13; Donepezil Metabolite M14; Donepezil Metabolite M9; Etravarine Dihydroxylated (M4, M5, M6); Etravarine Dihydroxylated Glucuronide; Dihydroxyvoriconazole; Dihydroxyvoriconazole Glucuronide; Dopamine; 2-deoxy-D-ribose; Deoxyuridine; Dextrorphan; Dextrorphan O-Glucuronide; Efavirenz; Efavirenz Glucuronide; Eltrombopag; Eltrombopag Glucuronide (M2); Eltrombopag M3 (Glucuronide Conjugate); Eltrombopag M4 (Glucuronide Conjugate); Estradiol c; 17beta-estradiol 3-glucosiduronic acid; Estriol c; 16-Glucuronide-estriol; Estrone cytosol; estrone 3-glucosiduronic acid; Ethanolamine; ethanesulfonate; Ethanol; Ezetimibe; Ezetimibe Glucuronide; formaldehyde; 5-Fluorocytosine; Fe2+; Fe3+; Ferrichrome; Folate; Formate; D-Fructose; D-Fructuronate; L-Fucose 1-phosphate; Fumarate; fluvastatin; fluvstatin-glucuronide; des-isopropyl-dihydro-fluvastatin-tetranor; des-isopropyl-dihydro-fluvastatin-tetranor-glucuronide; D-Glucose 6-phosphate; D-Galactose; D-Galactarate; D-Galactonate; galactitol; D-Galacturonate; D-Glucosamine; gamma-butyrobetaine; glucuronide-conjugate of 3-methoxy-acetaminophen; D-glucose; D-gluconate; D-glucarate(2-); D-glucuronate; L-glutamine; Galantamine; Galantamine Glucuronide; L-glutamate; Glycine; Glycyl-L-asparagine; Glycyl-L-aspartate; glycine betaine; Glycerol; Glycerol 3-phosphate; glycolate; Gly-Cys; Glycyl-L-glutamine; Glycyl-L-glutamate; Glycylleucine; Glycyl-L-methionine; Glycylphenylalanine.
Boundary reactions, extracellular space, both ways: Glycylproline; Glycyl-L-tyrosine; Gemfibrozil; Gemfibrozil 1-O-Beta-Glucuronide; Gemfibrozil M1 (4-Ring Hydroxylated Metabolite); Gemfibrozil M2 (Benzyl Alcohol Metabolite); Gemfibrozil M3 (Benzoic Acid Metabolite); M3 Glucuronide; M2 Glucuronide; M1 Glucuronide; Guanosine; glucuronide-thiomethyl-acetaminophen conjugate; proton; Hydrogen; Water; Hexadecanoate (n-C16:0); hexanesulfonate; Hg2+; L-histidine; Hesperetin; Hesperetin 3,7-Diglucuronide; Hesperetin 3-O-Glucuronide (Aglycone Of Hesperidin); Hesperetin 3-O-Sulfate; Hesperetin 3-O-Glucuronide 7-Sulfate; Hesperetin 7-O-Glucuronide (Aglycone Of Hesperidin); Hesperetin 7-O-Sulfate; Hesperetin 7-O-Glucuronide 3-Sulfate; Hypoxanthine; ibuprofen-S; ibuprofen acyl glucuronide; L-Idonate; L-isoleucine; Indomethacin; Indomethacin Glucuronide; indole-3-acetate; Indole; Inosine; Indinavir; Indanyl Glucuronide M1; Isethionic acid; Isoniazid; Isosorbide 5-Mononitrate; Isosorbide 5-Mononitrate 2-Beta-D-Glucuronide; potassium; Ketoprofen (2-(3-Benzoylphenyl)Propionic Acid); Ketoprofen Glucuronide; D-lactate; L-lactate; Lactulose; Lactose; L-leucine; Losartan-E3174/ losartan-M6; Losartan; Losartan-N1-glucuronide; Losartan-M4 (glucuronide derivative); Losartan-N2-glucuronide / Losartan-M7; L-lysine; L-malate; Maltose; Maltohexaose; maltotriose; D-Mannose; D-Mannose 6-phosphate; mannotriose (beta-1,4); Midazolam; Midazolam Glucuronide; Midazolam-Glucuronide; Melibiose; methanol; D-Methionine; L-methionine; L-methionyl-L-alanine; L-methionine-R-sulfoxide; L-Methionine Sulfoxide; magnesium; Misonidazole; Misonidazole Glucuronide; Mn2+; D-Mannitol; 3-(n-Morpholino)Propanesulfonic Acid; Menaquinone 7; Menaquinone 8; Morphine; Morphine 3-Glucuronide; Morphine 6-Glucuronide; methanesulfonate; Metronidazole; Metronidazole Beta-D-Glucuronide; Sodium; Nicotinate; Nicotinamide; Nitrosochloramphenicol; Ammonium; NMN; Nitrite; Nitrate; Nisoldipine (M5); Nisoldipine (M5) Glucuronide; Norverapamil; Norverapamil Glucuronide; Nitrazepam, Benzalin, Neozepam; O2; octadecanoate (n-C18:0); O-Desmethylepigalantamine; O-Desmethylepigalantamine Glucuronide; O-Desmethylgalantamine; O-Desmethylgalantamine Glucuronide; Etravarine Monohydroxylated (M1, M2, M3); Etravarine Monohydroxylated Glucuronide (M7); P-Hydroxyphenobarbital; Phenobarbital O-Glucuronide; Ornithine; phenylacetate; Lead; p-Cresol; L-phenylalanine; Protoheme; p-hydroxyphenylpropionic acid; 3-(3-Hydroxyphenyl)Propionate Glucuronide; Phenacetin Glucuronide; hydrogenphosphate; Pimelate; (R)-Pantothenate; Propionate; Diphosphate; Phenylpropanoate; L-proline; Probenecid; Probenecid Acyl Beta-D-Glucuronide; Prontosil; Prontosil Glucuronide; Propranolol; Propranolol Glucuronide; Paroxetine Mi; Paroxetine Mii; Paroxetine Mii Glucuronide; Paroxetine Mi Glucuronide; Putrescine; pitavastatin; pitavastatin-glucuronide; pravastatin; pravastatin glucuronide; Pyridoxamine; Pyridoxal; Pyridoxine; Ubiquinone-8; R406; Lactam N-Glucuronide Of R406; R529; Glucuronide R529.
Boundary reactions, extracellular space, both ways: R788 (Fostamatinib); Regorafenib; regorafenib-N-ß-glucuronide; Repaglinide; Repaglinide Acyl-Beta-D-Glucuronide; D-ribose; Riboflavin; L-Rhamnose; SKF 104557 (N-Despropyl Ropinirole); SKF 104557 Carbamyl Glucuronide; SKF 96990; SKF 96990 Glucuronide; Hydroxy Ropinirole; SKF 89124 Glucuronide; rosuvastatin; rosuvastatin-glucuronide; Salicin; Sb-611855 (Intermediate Of M3); Sb_Y (Intermediate Of M4); D-glucitol; SCH 488128; SCH 57871; SCH 57871 Glucuronide; selenate; selenite; D-serine; L-serine; Nw 1689 (N-Dealkylated Safinamide); Nw 1689 Acyl Glucuronide; Sulfathiazole; Sulfathiazole Glucuronide; Siroheme; simvastatin-acyl-glucuronide; 2-Sulfamoylacetylphenol; 2-Sulfamoylacetylphenol Glucuronide; simvastatin dihydroxy acid form; SN-38; SN38 glucuronide; sulfate; Spermidine; Sulfinpyrazone; Sulfinpyrazone Glucuronide; Sulfinpyrazone Sulfone; Sulfinpyrazone Sulfone Glucuronide; Sitagliptin; Sitagliptin M3 (Ether Glucuronide Conjugate Of A Hydroxylated Derivative); Sitagliptin M4 (N-Carbomyl Glucuronide Conjugate); Succinate; Sucrose; sulfoacetate; D-Tagaturonate; N-(2-Methyl-3-Chlorophenyl)-Anthranilic Acid; Taurine; Troglitazone; Troglitazone Glucuronide; 5,6,7,8-Tetrahydrofolate; Thiamin; L-threonine; thiomethyl-sulphoxide-conjugate-acetaminophen; Thymidine; Tolfenamic Acid; Tolfenamic Acid 1A; Tolfenamic Acid 1B; Tolfenamic Acid 1X; Tolfenamic Acid 2; Tolfenamic Acid 2A; Tolfenamic Acid 3; Tolfenamic Acid 4; N-(2-Hydroxymethyl-3-Chlorophenyl)-Anthranilic Acid; N-(2-Hydroxymethyl-3-Chloro-4-Hydroxyphenyl)-Anthranilic Acid; N-(2-Formyl-3-Chlorophenyl) Anthranilic Acid; N-(2-Methyl-3- Chloro-4-Hydroxyphenyl)-Anthranilic Acid; Tolfenamic Acid M4A; N-(2-Methyl-3-Chloro-5-Hydroxyphenyl)-Anthranilic Acid; Tolfenamic Acid M5A; Tolfenamic Acid M5B; N-(2-Carboxy-3-Chlorophenyl)-Anthranilic Acid; N-(2-Methyl-3-Chloro-4-Metoxyphenyl)-Anthranilic Acid; Telmisartan; Telmisartan Glucuronide; trimethylamine; thiomethyl-conjugate-acetaminophen; Trimethylamine N-oxide; Tolcapone; Tolcapone N-Acetyl Amino Metabolite; Tolcapone N-Acetyl Amino Glucuronide; Tolcapone Amine Derivative; Tolcapone Amine Glucuronide; Tolcapone 3-Beta-D-Glucuronide; Tempol 1-O-Glucuronide And 4-O-Glucoside; Tempol 4-O-Glucoside; Tempol 4-O-Glucuronide; Tempol Hydroxylamine; Trehalose; L-tryptophan; thiomethyl-sulphoxide-acetaminophen-glucuronide; thiosulfate(2-); tetradecanoate (n-C14:0); L-tyrosine; uracil; Uridine; L-valine; Xanthine; aldehydo-D-xylose; Zinc.

Genes: ECP030529311_RS24050, ECP030529311_RS01700, ECP030529311_RS04810, ECP030529311_RS14995, ECP030529311_RS18655, ECP030529311_RS09455, ECP030529311_RS21890, ECP030529311_RS04045, ECP030529311_RS07965, ECP030529311_RS21875, ECP030529311_RS22490, ECP030529311_RS29235, ECP030529311_RS14185, ECP030529311_RS18610, ECP030529311_RS23175, ECP030529311_RS18845, ECP030529311_RS02740, ECP030529311_RS21885, ECP030529311_RS19470, ECP030529311_RS20215, ECP030529311_RS12375, ECP030529311_RS20085, ECP030529311_RS17430, ECP030529311_RS24405, ECP030529311_RS23180, ECP030529311_RS03290, ECP030529311_RS20100, ECP030529311_RS12435, ECP030529311_RS07915, ECP030529311_RS04330, ECP030529311_RS11575, ECP030529311_RS16290, ECP030529311_RS11565, ECP030529311_RS20010, ECP030529311_RS21515, ECP030529311_RS20080, ECP030529311_RS19675, ECP030529311_RS20050, ECP030529311_RS20095, ECP030529311_RS24790, ECP030529311_RS19965, ECP030529311_RS26420, ECP030529311_RS02760, ECP030529311_RS24780, ECP030529311_RS20060, ECP030529311_RS23600, ECP030529311_RS20020, ECP030529311_RS11550, ECP030529311_RS20075, ECP030529311_RS23645, ECP030529311_RS13590, ECP030529311_RS11545, ECP030529311_RS07065, ECP030529311_RS20105, ECP030529311_RS15495, ECP030529311_RS02665, ECP030529311_RS20135, ECP030529311_RS01930, ECP030529311_RS20070, ECP030529311_RS19475, ECP030529311_RS04820, ECP030529311_RS25225, ECP030529311_RS20110, ECP030529311_RS21100, ECP030529311_RS24795, ECP030529311_RS23640, ECP030529311_RS01945, ECP030529311_RS21095, ECP030529311_RS20040, ECP030529311_RS20130, ECP030529311_RS15990, ECP030529311_RS19370, ECP030529311_RS18840, ECP030529311_RS20045, ECP030529311_RS23605, ECP030529311_RS20015, ECP030529311_RS23635, ECP030529311_RS19670, ECP030529311_RS11560, ECP030529311_RS20115, ECP030529311_RS11150, ECP030529311_RS20125, ECP030529311_RS14945, ECP030529311_RS20090, ECP030529311_RS20000, ECP030529311_RS21520, ECP030529311_RS21895, ECP030529311_RS06875, ECP030529311_RS20055, ECP030529311_RS20065, ECP030529311_RS03285, ECP030529311_RS20025, ECP030529311_RS20035, ECP030529311_RS20120, ECP030529311_RS15975, ECP030529311_RS20005, ECP030529311_RS23655, ECP030529311_RS18795, ECP030529311_RS18850, ECP030529311_RS23650, ECP030529311_RS15775, ECP030529311_RS19390, ECP030529311_RS14630, ECP030529311_RS15980, ECP030529311_RS21900